Arnold2014_WT_cold_Loopless_Cyclic (HAHerrmann/FluxSamplingCol0Fum2): aspartate synthesis
Organism: Arabidopsis thaliana
5 reactions and 11 genes.

1. Asp aminotransferase (AspAT_c), EC 2.6.1.1
   Glutamate + Oxaloacetate -> alpha-Ketoglutarate, 2-Oxoglutarate + Aspartate  (cytosol)
   Genes: ACS12 [AT5G51690] or ACS10 [AT1G62960] or ASP4 [AT1G62800] or ASP2 [AT5G19550] Closed in the default model.

2. Asp aminotransferase (AspAT_h), EC 2.6.1.1
   Glutamate + Oxaloacetate -> alpha-Ketoglutarate, 2-Oxoglutarate + Aspartate  (chloroplast)
   Genes: AAT [AT2G22250] or ASP5 [AT4G31990] Closed in the default model.

3. Asp aminotransferase (AspAT_m), EC 2.6.1.1
   Glutamate + Oxaloacetate <-> Aspartate + alpha-Ketoglutarate, 2-Oxoglutarate  (mitochondrion)
   Genes: ASP3 [AT5G11520] or ASP1 [AT2G30970]

4. Asp aminotransferase (AspAT_p), EC 2.6.1.1
   Oxaloacetate + Glutamate <-> Aspartate + alpha-Ketoglutarate, 2-Oxoglutarate  (peroxisome)
   Genes: ASP3 [AT5G11520]

5. Asnase_c, EC 3.5.1.1
   Asparagine + H2O, water -> Aspartate + Ammonia  (cytosol)
   Genes: 2*(ASPGA1 [AT5G08100]) and 2*(ASPGB1 [AT3G16150]) Closed in the default model.

Genes: ACS12, ACS10, ASP4, ASP2, AAT, ASP5, ASP3, ASP1, 2*, ASPGA1, ASPGB1